One subsystem of GCA_000297775.1 (dienerlab/2026_strain_course), a genome-scale metabolic model of an organism or community that the file does not name: 4 reactions and 3 genes.

1. L-Glutamate:ammonia ligase (ADP-forming), EC 6.3.1.2
   NH3 + ATP + L-Glutamate → Phosphate + H+ + ADP + L-Glutamine  (cytosol)
   Genes: JH815518_1_167

2. L-Aspartate ammonia-lyase, EC 4.3.1.1
   L-Aspartate → NH3 + Fumarate  (cytosol)
   Genes: JH815515_1_257 or JH815513_1_303

3. glutamine synthetase, putative, EC 6.3.1.2
   NH3 + ATP + Undecaprenyl-diphospho-N-acetylmuramoyl-(N-acetylglucosamine)-L-alanyl-D-glutamyl-L-lysyl-D-alanyl-D-alanine → Phosphate + H+ + ADP + Undecaprenyl-diphospho-N-acetylmuramoyl-(N-acetylglucosamine)-L-alanyl-D-glutaminyl-L-lysyl-D-alanyl-D-alanine  (cytosol)
   Genes: JH815518_1_167

4. glutamine synthetase, putative, EC 6.3.1.2
   NH3 + ATP + Undecaprenyl-diphospho-N-acetylmuramoyl--N-acetylglucosamine-L-ala-D-glu-meso-2-6-diaminopimeloyl-D-ala-D-ala → Phosphate + H+ + ADP + Undecaprenyl-diphospho-N-acetylmuramoyl-(N-acetylglucosamine)-L-alanyl-D-glutaminyl-meso-2,6-diaminopimeloyl-D-alanyl-D-alanine  (cytosol)
   Genes: JH815518_1_167

Subsystem: L-aspartate degradation III (anaerobic)